One subsystem of wt_unconstrained (babakml/FBA_perturbation), a genome-scale metabolic model of an organism or community that the file does not name: 12 reactions and 11 genes.
The model file names no subsystems; reactions are grouped by the subsystem or pathway that their identifiers have in BiGG, VMH, KEGG or MetaCyc, so a group may be only a fragment of its pathway.

- H2O + N-Succinyl-LL-2,6-diaminoheptanedioate ⇌ Succinate + LL-2,6-Diaminoheptanedioate in the cytosol. succinyl-diaminopimelate desuccinylase (EC 3.5.1.18), encoded by EF3178.
- LL-2,6-Diaminoheptanedioate ⇌ 26dap_M in the cytosol. diaminopimelate epimerase (EC 5.1.1.7), encoded by EF0464.
- 26dap_M + H+ ⇌ CO2 + L-Lysine in the cytosol. diaminopimelate decarboxylase (EC 4.1.1.20), encoded by EF1504.
- L-Lysine [cytosol] + H+ [cytosol] ⇌ cadaverine [cell] + CO2 [cytosol]. L-lysine decarboxylase (EC 4.1.1.18), encoded by unknown gene.
- ATP + L-Homoserine ⇌ ADP + H+ + O-Phospho-L-homoserine in the cytosol. homoserine kinase (EC 2.7.1.39), encoded by EF2420.
- H2O + O-Phospho-L-homoserine ⇌ L-Threonine + Phosphate in the cytosol. threonine synthase (EC 4.2.3.1), encoded by EF2421.
- Nicotinamide adenine dinucleotide phosphate + L-Homoserine ⇌ Nicotinamide adenine dinucleotide phosphate - reduced + H+ + L-Aspartate 4-semialdehyde in the cytosol. homoserine dehydrogenase (NADPH) (EC 1.1.1.3), encoded by EF2422.
- Phosphate + Nicotinamide adenine dinucleotide phosphate + L-Aspartate 4-semialdehyde ⇌ Nicotinamide adenine dinucleotide phosphate - reduced + 4-Phospho-L-aspartate + H+ in the cytosol. aspartate-semialdehyde dehydrogenase (EC 1.2.1.11), encoded by EF1183.
- ATP + L-Aspartate ⇌ ADP + 4-Phospho-L-aspartate in the cytosol. aspartate kinase (EC 2.7.2.4), encoded by EF0368.
- Pyruvate + L-Aspartate 4-semialdehyde ⇌ 2 H2O + H+ + 2,3-Dihydrodipicolinate in the cytosol. dihydrodipicolinate synthase (EC 4.2.1.52), encoded by EF1184.
- 2,3-Dihydrodipicolinate + Nicotinamide adenine dinucleotide phosphate - reduced + H+ ⇌ Nicotinamide adenine dinucleotide phosphate + 2,3,4,5-Tetrahydrodipicolinate in the cytosol. dihydrodipicolinate reductase (NADPH) (EC 1.3.1.26), encoded by EF1557.
- H2O + Succinyl-CoA + 2,3,4,5-Tetrahydrodipicolinate ⇌ Coenzyme A + N-Succinyl-2-L-amino-6-oxoheptanedioate in the cytosol. tetrahydropicolinate succinylase (EC 2.3.1.117), encoded by EF1133.

Genes: EF3178, EF1557, EF2420, EF1183, EF1133, EF1504, EF2421, EF0464, EF1184, EF2422, EF0368

Subsystem: Threonine and Lysine Metabolism